# Acarbose and validamycin biosynthesis - Mycobacterium tuberculosis variant bovis BCG Tokyo 172
KEGG pathway mbt00525
Organism: Mycobacterium tuberculosis variant bovis BCG Tokyo 172 (Prokaryotes > Bacteria > Actinomycetota > Mycobacterium)
Genes are placed on KEGG's reference pathway by orthology. The organism may not use every step.
Class: Metabolism > Biosynthesis of other secondary metabolites

## Reactions
- D-Glucose 1-phosphate => dTDP-glucose. dTTP + D-Glucose 1-phosphate <=> Diphosphate + dTDP-glucose (R02328, EC 2.7.7.24). Catalysed by glucose-1-phosphate thymidylyltransferase: rmlA (JTY_0343).
- dTDP-glucose => dTDP-4-oxo-6-deoxy-D-glucose. dTDP-glucose <=> dTDP-4-oxo-6-deoxy-D-glucose + H2O (R06513, EC 4.2.1.46). Catalysed by dTDP-glucose 4,6-dehydratase: rmlB1 (JTY_3529), rfbB (JTY_3848).

## Compounds on the reference map, across all species
D-Glucose 1-phosphate; dTDP-glucose; dTDP-4-amino-4,6-dideoxy-D-glucose; Acarbose; dTDP-4-oxo-6-deoxy-D-glucose; Validamycin A; 2-epi-5-epi-Valiolone; 2-epi-5-epi-Valiolone 7-phosphate; 5-epi-Valiolone 7-phosphate; 5-epi-Valiolone; 2-Keto-5-epi-valiolone; Valienone; Valienone 7-phosphate; Salbostatin; Cetoniacytone A; Validoxylamine A; alpha-D-Sedoheptulopyranose 7-phosphate; Acarbose 7IV-phosphate; 5-epi-Valiolol 7-phosphate; 1-epi-Valienol 7-phosphate; 1,7-Diphospho-1-epi-valienol; NDP-1-epi-valienol 7-phosphate; dTDP-acarviose-7-phosphate; 1-epi-Valienol 1-phosphate; NDP-1-epi-valienol; Salbostatin 6'-phosphate; Validamine 7-phosphate; Validone 7-phosphate; Validoxylamine A 7'-phosphate; 2-Amino-5-epi-valiolone; 2-Aminovalienone; Cetoniacytone B; Validamycin B; Valienol 1-phosphate; GDP-valienol; Valienol 7-phosphate

## Related pathways
- Pentose phosphate pathway; Amino sugar and nucleotide sugar metabolism
